A KEGG organism pathway
Organism: Campylobacter sp. RM16704 (Prokaryotes > Bacteria > Campylobacterota > Campylobacter) (part 1 of 2)
The steps and any description are KEGG's general ones. This genome's genes are matched to them by orthology.

Reaction sequence 1
1) Pyruvate <=> (S)-2-Acetolactate. (S)-2-Acetolactate + CO2 <=> 2 Pyruvate (R00226, EC 2.2.1.6). Catalysed by acetolactate synthase I/II/III large subunit: ilvI (CAQ16704_0727); acetolactate synthase I/III small subunit: ilvH (CAQ16704_0728).
2) (S)-2-Acetolactate <=> 3-Hydroxy-3-methyl-2-oxobutanoic acid (R05071, EC 1.1.1.86). Catalysed by ketol-acid reductoisomerase: ilvC (CAQ16704_0937).
3) 3-Hydroxy-3-methyl-2-oxobutanoic acid <=> (R)-2,3-Dihydroxy-3-methylbutanoate. (R)-2,3-Dihydroxy-3-methylbutanoate + NADP+ <=> 3-Hydroxy-3-methyl-2-oxobutanoic acid + NADPH + H+ (R04440, EC 1.1.1.86). Catalysed by ketol-acid reductoisomerase: ilvC.
  Alternative to steps 2-3: (S)-2-Acetolactate => (R)-2,3-Dihydroxy-3-methylbutanoate. (R)-2,3-Dihydroxy-3-methylbutanoate + NADP+ <=> (S)-2-Acetolactate + NADPH + H+ (R04439, EC 1.1.1.86). Catalysed by ketol-acid reductoisomerase: ilvC.
4) (R)-2,3-Dihydroxy-3-methylbutanoate <=> 3-Methyl-2-oxobutanoic acid. (R)-2,3-Dihydroxy-3-methylbutanoate <=> 3-Methyl-2-oxobutanoic acid + H2O (R04441, EC 4.2.1.9). Catalysed by dihydroxy-acid dehydratase: ilvD (CAQ16704_1547).
5) 3-Methyl-2-oxobutanoic acid <=> L-Valine. L-Valine + 2-Oxoglutarate <=> 3-Methyl-2-oxobutanoic acid + L-Glutamate (R01214, EC 2.6.1.42). Catalysed by branched-chain amino acid aminotransferase: ilvE (CAQ16704_1412).
6) New starting compound: 2-Oxobutanoate <=> (S)-2-Aceto-2-hydroxybutanoate. Pyruvate + 2-Oxobutanoate <=> (S)-2-Aceto-2-hydroxybutanoate + CO2 (R08648, EC 2.2.1.6). Catalysed by acetolactate synthase I/II/III large subunit: ilvI; acetolactate synthase I/III small subunit: ilvH.
7) (S)-2-Aceto-2-hydroxybutanoate <=> (R)-3-Hydroxy-3-methyl-2-oxopentanoate (R05069, EC 1.1.1.86). Catalysed by ketol-acid reductoisomerase: ilvC.
8) (R)-3-Hydroxy-3-methyl-2-oxopentanoate <=> (R)-2,3-Dihydroxy-3-methylpentanoate. (R)-2,3-Dihydroxy-3-methylpentanoate + NADP+ <=> (R)-3-Hydroxy-3-methyl-2-oxopentanoate + NADPH + H+ (R05068, EC 1.1.1.86). Catalysed by ketol-acid reductoisomerase: ilvC.
9) (R)-2,3-Dihydroxy-3-methylpentanoate <=> (S)-3-Methyl-2-oxopentanoic acid. (R)-2,3-Dihydroxy-3-methylpentanoate <=> (S)-3-Methyl-2-oxopentanoic acid + H2O (R05070, EC 4.2.1.9). Catalysed by dihydroxy-acid dehydratase: ilvD.
10) (S)-3-Methyl-2-oxopentanoic acid <=> L-Isoleucine. L-Isoleucine + 2-Oxoglutarate <=> (S)-3-Methyl-2-oxopentanoic acid + L-Glutamate (R02199, EC 2.6.1.42). Catalysed by branched-chain amino acid aminotransferase: ilvE.

Reaction sequence 2
1) 5-Phospho-alpha-D-ribose 1-diphosphate <=> 1-(5-Phospho-D-ribosyl)-ATP. 1-(5-Phospho-D-ribosyl)-ATP + Diphosphate <=> ATP + 5-Phospho-alpha-D-ribose 1-diphosphate (R01071, EC 2.4.2.17). Catalysed by ATP phosphoribosyltransferase: hisG (CAQ16704_0097).
2) 1-(5-Phospho-D-ribosyl)-ATP <=> Phosphoribosyl-AMP. 1-(5-Phospho-D-ribosyl)-ATP + H2O <=> Phosphoribosyl-AMP + Diphosphate (R04035, EC 3.6.1.31). Catalysed by phosphoribosyl-AMP cyclohydrolase / phosphoribosyl-ATP pyrophosphohydrolase: hisIE (CAQ16704_0105).
3) Phosphoribosyl-AMP <=> 5-(5-Phospho-D-ribosylaminoformimino)-1-(5-phosphoribosyl)-imidazole-4-carboxamide. Phosphoribosyl-AMP + H2O <=> 5-(5-Phospho-D-ribosylaminoformimino)-1-(5-phosphoribosyl)-imidazole-4-carboxamide (R04037, EC 3.5.4.19). Catalysed by phosphoribosyl-AMP cyclohydrolase / phosphoribosyl-ATP pyrophosphohydrolase: hisIE.
4) 5-(5-Phospho-D-ribosylaminoformimino)-1-(5-phosphoribosyl)-imidazole-4-carboxamide <=> N-(5'-Phospho-D-1'-ribulosylformimino)-5-amino-1-(5''-phospho-D-ribosyl)-4-imidazolecarboxamide (R04640, EC 5.3.1.16). Catalysed by phosphoribosylformimino-5-aminoimidazole carboxamide ribotide isomerase: hisA (CAQ16704_0103).
5) N-(5'-Phospho-D-1'-ribulosylformimino)-5-amino-1-(5''-phospho-D-ribosyl)-4-imidazolecarboxamide <=> D-erythro-1-(Imidazol-4-yl)glycerol 3-phosphate. N-(5'-Phospho-D-1'-ribulosylformimino)-5-amino-1-(5''-phospho-D-ribosyl)-4-imidazolecarboxamide + L-Glutamine <=> D-erythro-1-(Imidazol-4-yl)glycerol 3-phosphate + 1-(5'-Phosphoribosyl)-5-amino-4-imidazolecarboxamide + L-Glutamate (R04558, EC 4.3.2.10). Catalysed by imidazole glycerol-phosphate synthase subunit HisF: hisF (CAQ16704_0104); imidazole glycerol-phosphate synthase subunit HisH: hisH (CAQ16704_0102).
6) D-erythro-1-(Imidazol-4-yl)glycerol 3-phosphate <=> 3-(Imidazol-4-yl)-2-oxopropyl phosphate. D-erythro-1-(Imidazol-4-yl)glycerol 3-phosphate <=> 3-(Imidazol-4-yl)-2-oxopropyl phosphate + H2O (R03457, EC 4.2.1.19). Catalysed by imidazoleglycerol-phosphate dehydratase / histidinol-phosphatase: hisBJ (CAQ16704_0099).
7) 3-(Imidazol-4-yl)-2-oxopropyl phosphate <=> L-Histidinol phosphate. L-Histidinol phosphate + 2-Oxoglutarate <=> 3-(Imidazol-4-yl)-2-oxopropyl phosphate + L-Glutamate (R03243, EC 2.6.1.9). Catalysed by histidinol-phosphate aminotransferase: hisC (CAQ16704_1365).
8) L-Histidinol phosphate <=> L-Histidinol. L-Histidinol phosphate + H2O <=> L-Histidinol + Orthophosphate (R03013, EC 3.1.3.15). Catalysed by imidazoleglycerol-phosphate dehydratase / histidinol-phosphatase: hisBJ.
9) L-Histidinol <=> L-Histidinal. L-Histidinol + NAD+ <=> L-Histidinal + NADH + H+ (R03012, EC 1.1.1.23). Catalysed by histidinol dehydrogenase: hisD (CAQ16704_0098).
10) L-Histidinal <=> L-Histidine. L-Histidinal + H2O + NAD+ <=> L-Histidine + NADH + H+ (R01163, EC 1.1.1.23). Catalysed by histidinol dehydrogenase: hisD.

Reaction sequence 3
1) L-Glutamate <=> L-Glutamyl-tRNA(Glu). tRNA(Glu) + L-Glutamate + ATP <=> L-Glutamyl-tRNA(Glu) + Diphosphate + AMP (R05578, EC 6.1.1.17). Catalysed by glutamyl-tRNA synthetase: gltX2 (CAQ16704_1305).
2) L-Glutamyl-tRNA(Glu) <=> (S)-4-Amino-5-oxopentanoate. L-Glutamyl-tRNA(Glu) + NADPH + H+ <=> (S)-4-Amino-5-oxopentanoate + tRNA(Glu) + NADP+ (R04109, EC 1.2.1.70). Catalysed by glutamyl-tRNA reductase: hemA (CAQ16704_0770).
3) (S)-4-Amino-5-oxopentanoate <=> 5-Aminolevulinate. 5-Aminolevulinate <=> (S)-4-Amino-5-oxopentanoate (R02272, EC 5.4.3.8). Catalysed by glutamate-1-semialdehyde 2,1-aminomutase: hemL (CAQ16704_0613).
4) 5-Aminolevulinate <=> Porphobilinogen. 2 5-Aminolevulinate <=> Porphobilinogen + 2 H2O (R00036, EC 4.2.1.24). Catalysed by porphobilinogen synthase: hemB (CAQ16704_1124).
5) Porphobilinogen <=> Hydroxymethylbilane. 4 Porphobilinogen + H2O <=> Hydroxymethylbilane + 4 Ammonia (R00084, EC 2.5.1.61). Catalysed by hydroxymethylbilane synthase: hemC (CAQ16704_0773).
6) Hydroxymethylbilane <=> Uroporphyrinogen III. Hydroxymethylbilane <=> Uroporphyrinogen III + H2O (R03165, EC 4.2.1.75). Catalysed by uroporphyrinogen-III synthase: hemD (CAQ16704_1114).
7) Uroporphyrinogen III <=> Coproporphyrinogen III. Uroporphyrinogen III <=> Coproporphyrinogen III + 4 CO2 (R03197, EC 4.1.1.37). Catalysed by uroporphyrinogen decarboxylase: hemE (CAQ16704_0560).
8) Coproporphyrinogen III <=> Protoporphyrinogen IX. Coproporphyrinogen III + 2 S-Adenosyl-L-methionine <=> Protoporphyrinogen IX + 2 CO2 + 2 L-Methionine + 2 5'-Deoxyadenosine (R06895, EC 1.3.98.3). Catalysed by oxygen-independent coproporphyrinogen III oxidase: hemN2 (CAQ16704_1126).
9) Protoporphyrinogen IX => Protoporphyrin. Protoporphyrinogen IX + 3 Acceptor <=> Protoporphyrin + 3 Reduced acceptor (R12605, EC 1.3.99.-). Catalysed by protoporphyrinogen IX oxidase: CAQ16704_1569.
10) Protoporphyrin <=> Heme. Protoporphyrin + Fe2+ <=> Heme + 2 H+ (R00310, EC 4.98.1.1). Catalysed by protoporphyrin/coproporphyrin ferrochelatase: hemH (CAQ16704_1058).

Reaction sequence 4
1) Phosphoenolpyruvate + D-Erythrose 4-phosphate <=> 2-Dehydro-3-deoxy-D-arabino-heptonate 7-phosphate. Phosphoenolpyruvate + D-Erythrose 4-phosphate + H2O <=> 2-Dehydro-3-deoxy-D-arabino-heptonate 7-phosphate + Orthophosphate (R01826, EC 2.5.1.54). Catalysed by 3-deoxy-7-phosphoheptulonate synthase: aroG (CAQ16704_0982).
2) 2-Dehydro-3-deoxy-D-arabino-heptonate 7-phosphate <=> 3-Dehydroquinate. 2-Dehydro-3-deoxy-D-arabino-heptonate 7-phosphate <=> 3-Dehydroquinate + Orthophosphate (R03083, EC 4.2.3.4). Catalysed by 3-dehydroquinate synthase: aroB (CAQ16704_0849).
3) 3-Dehydroquinate <=> 3-Dehydroshikimate. 3-Dehydroquinate <=> 3-Dehydroshikimate + H2O (R03084, EC 4.2.1.10). Catalysed by 3-dehydroquinate dehydratase II: aroD (CAQ16704_0234).
4) 3-Dehydroshikimate <=> Shikimate. Shikimate + NADP+ <=> 3-Dehydroshikimate + NADPH + H+ (R02413, EC 1.1.1.25). Catalysed by shikimate dehydrogenase: aroE (CAQ16704_0512).
5) Shikimate <=> Shikimate 3-phosphate. ATP + Shikimate <=> ADP + Shikimate 3-phosphate (R02412, EC 2.7.1.71). Catalysed by shikimate kinase: aroK (CAQ16704_0566).
6) Shikimate 3-phosphate <=> 5-O-(1-Carboxyvinyl)-3-phosphoshikimate. Phosphoenolpyruvate + Shikimate 3-phosphate <=> Orthophosphate + 5-O-(1-Carboxyvinyl)-3-phosphoshikimate (R03460, EC 2.5.1.19). Catalysed by 3-phosphoshikimate 1-carboxyvinyltransferase: aroA (CAQ16704_1214).
7) 5-O-(1-Carboxyvinyl)-3-phosphoshikimate <=> Chorismate. 5-O-(1-Carboxyvinyl)-3-phosphoshikimate <=> Chorismate + Orthophosphate (R01714, EC 4.2.3.5). Catalysed by chorismate synthase: aroC (CAQ16704_1495).

Reaction sequence 5
1) L-Aspartate <=> 4-Phospho-L-aspartate. ATP + L-Aspartate <=> ADP + 4-Phospho-L-aspartate (R00480, EC 2.7.2.4). Catalysed by aspartate kinase: lysC (CAQ16704_0863).
2) 4-Phospho-L-aspartate <=> L-Aspartate 4-semialdehyde. L-Aspartate 4-semialdehyde + Orthophosphate + NADP+ <=> 4-Phospho-L-aspartate + NADPH + H+ (R02291, EC 1.2.1.11). Catalysed by aspartate-semialdehyde dehydrogenase: asd (CAQ16704_0558).
3) L-Aspartate 4-semialdehyde <=> L-Homoserine. L-Homoserine + NAD+ <=> L-Aspartate 4-semialdehyde + NADH + H+ (R01773, EC 1.1.1.3). Catalysed by homoserine dehydrogenase: hom (CAQ16704_1422). Alternatively: L-Homoserine + NADP+ <=> L-Aspartate 4-semialdehyde + NADPH + H+ (R01775, EC 1.1.1.3). Catalysed by homoserine dehydrogenase: hom.
4) L-Homoserine <=> O-Phospho-L-homoserine. ATP + L-Homoserine <=> ADP + O-Phospho-L-homoserine (R01771, EC 2.7.1.39). Catalysed by homoserine kinase: thrB (CAQ16704_0223).
5) O-Phospho-L-homoserine <=> L-Threonine. O-Phospho-L-homoserine + H2O <=> L-Threonine + Orthophosphate (R01466, EC 4.2.3.1). Catalysed by threonine synthase: thrC (CAQ16704_0885).

Reaction sequence 6
1) L-Serine <=> O-Acetyl-L-serine. L-Serine + Acetyl-CoA <=> O-Acetyl-L-serine + CoA (R00586, EC 2.3.1.30). Catalysed by serine O-acetyltransferase: cysE (CAQ16704_0792).
2) O-Acetyl-L-serine + Hydrogen sulfide <=> L-Cysteine. O-Acetyl-L-serine + Hydrogen sulfide <=> L-Cysteine + Acetate (R00897, EC 2.5.1.47). Catalysed by cysteine synthase: cysK (CAQ16704_1245).

Reaction sequence 7 (genes listed for only part of it)
1) GTP <=> 2,5-Diamino-6-(5-phospho-D-ribosylamino)pyrimidin-4(3H)-one. GTP + 4 H2O <=> Formate + 2,5-Diamino-6-(5-phospho-D-ribosylamino)pyrimidin-4(3H)-one + 2 Orthophosphate (R00425, EC 3.5.4.25). Catalysed by GTP cyclohydrolase II: ribA (CAQ16704_1123); 3,4-dihydroxy 2-butanone 4-phosphate synthase / GTP cyclohydrolase II: ribAB (CAQ16704_0640).
2) 2,5-Diamino-6-(5-phospho-D-ribosylamino)pyrimidin-4(3H)-one <=> 5-Amino-6-(5'-phosphoribosylamino)uracil. 2,5-Diamino-6-(5-phospho-D-ribosylamino)pyrimidin-4(3H)-one + H2O <=> 5-Amino-6-(5'-phosphoribosylamino)uracil + Ammonia (R03459, EC 3.5.4.26). Catalysed by diaminohydroxyphosphoribosylaminopyrimidine deaminase / 5-amino-6-(5-phosphoribosylamino)uracil reductase: ribD (CAQ16704_0231).
3) 5-Amino-6-(5'-phosphoribosylamino)uracil <=> 5-Amino-6-(5'-phospho-D-ribitylamino)uracil. 5-Amino-6-(5'-phospho-D-ribitylamino)uracil + NADP+ <=> 5-Amino-6-(5'-phosphoribosylamino)uracil + NADPH + H+ (R03458, EC 1.1.1.193). Catalysed by diaminohydroxyphosphoribosylaminopyrimidine deaminase / 5-amino-6-(5-phosphoribosylamino)uracil reductase: ribD.
4) 5-Amino-6-(5'-phospho-D-ribitylamino)uracil <=> 5-Amino-6-(1-D-ribitylamino)uracil. Reaction R07280. No gene is listed for this step.
5) New starting compound: D-Ribulose 5-phosphate <=> L-3,4-Dihydroxybutan-2-one 4-phosphate. D-Ribulose 5-phosphate <=> L-3,4-Dihydroxybutan-2-one 4-phosphate + Formate (R07281, EC 4.1.99.12). Catalysed by 3,4-dihydroxy 2-butanone 4-phosphate synthase / GTP cyclohydrolase II: ribAB.
6) 5-Amino-6-(1-D-ribitylamino)uracil + L-3,4-Dihydroxybutan-2-one 4-phosphate <=> 6,7-Dimethyl-8-(D-ribityl)lumazine. 5-Amino-6-(1-D-ribitylamino)uracil + L-3,4-Dihydroxybutan-2-one 4-phosphate <=> 6,7-Dimethyl-8-(D-ribityl)lumazine + 2 H2O + Orthophosphate (R04457, EC 2.5.1.78). Catalysed by 6,7-dimethyl-8-ribityllumazine synthase: ribH (CAQ16704_0571).
7) 6,7-Dimethyl-8-(D-ribityl)lumazine <=> Riboflavin. 2 6,7-Dimethyl-8-(D-ribityl)lumazine <=> Riboflavin + 5-Amino-6-(1-D-ribitylamino)uracil (R00066, EC 2.5.1.9). Catalysed by riboflavin synthase: ribE (CAQ16704_1093).
8) Riboflavin <=> FMN. ATP + Riboflavin <=> ADP + FMN (R00549, EC 2.7.1.26). Catalysed by riboflavin kinase / FMN adenylyltransferase: ribF (CAQ16704_0857).
9) FMN <=> FAD. ATP + FMN <=> Diphosphate + FAD (R00161, EC 2.7.7.2). Catalysed by riboflavin kinase / FMN adenylyltransferase: ribF.

Reaction sequence 8 (genes listed for only part of it)
1) D-Glyceraldehyde 3-phosphate + Pyruvate <=> 1-Deoxy-D-xylulose 5-phosphate. Pyruvate + D-Glyceraldehyde 3-phosphate <=> 1-Deoxy-D-xylulose 5-phosphate + CO2 (R05636, EC 2.2.1.7). Catalysed by 1-deoxy-D-xylulose-5-phosphate synthase: dxs (CAQ16704_1361).
2) 1-Deoxy-D-xylulose 5-phosphate <=> 2-C-Methyl-D-erythritol 4-phosphate. 2-C-Methyl-D-erythritol 4-phosphate + NADP+ <=> 1-Deoxy-D-xylulose 5-phosphate + NADPH + H+ (R05688, EC 1.1.1.267). Catalysed by 1-deoxy-D-xylulose-5-phosphate reductoisomerase: dxr (CAQ16704_1540).
3) 2-C-Methyl-D-erythritol 4-phosphate <=> 4-(Cytidine 5'-diphospho)-2-C-methyl-D-erythritol. 2-C-Methyl-D-erythritol 4-phosphate + CTP <=> 4-(Cytidine 5'-diphospho)-2-C-methyl-D-erythritol + Diphosphate (R05633, EC 2.7.7.60). Catalysed by 2-C-methyl-D-erythritol 4-phosphate cytidylyltransferase / 2-C-methyl-D-erythritol 2,4-cyclodiphosphate synthase: ispDF (CAQ16704_0254).
4) 4-(Cytidine 5'-diphospho)-2-C-methyl-D-erythritol <=> 2-Phospho-4-(cytidine 5'-diphospho)-2-C-methyl-D-erythritol. 4-(Cytidine 5'-diphospho)-2-C-methyl-D-erythritol + ATP <=> 2-Phospho-4-(cytidine 5'-diphospho)-2-C-methyl-D-erythritol + ADP (R05634, EC 2.7.1.148). Catalysed by 4-diphosphocytidyl-2-C-methyl-D-erythritol kinase: ispE (CAQ16704_1046).
5) 2-Phospho-4-(cytidine 5'-diphospho)-2-C-methyl-D-erythritol <=> 2-C-Methyl-D-erythritol 2,4-cyclodiphosphate. 2-Phospho-4-(cytidine 5'-diphospho)-2-C-methyl-D-erythritol <=> 2-C-Methyl-D-erythritol 2,4-cyclodiphosphate + CMP (R05637, EC 4.6.1.12). Catalysed by 2-C-methyl-D-erythritol 4-phosphate cytidylyltransferase / 2-C-methyl-D-erythritol 2,4-cyclodiphosphate synthase: ispDF.
6) 2-C-Methyl-D-erythritol 2,4-cyclodiphosphate <=> 1-Hydroxy-2-methyl-2-butenyl 4-diphosphate. 2-C-Methyl-D-erythritol 2,4-cyclodiphosphate + 2 Reduced ferredoxin <=> 1-Hydroxy-2-methyl-2-butenyl 4-diphosphate + H2O + 2 Oxidized ferredoxin (R08689, EC 1.17.7.1). Catalysed by (E)-4-hydroxy-3-methylbut-2-enyl-diphosphate synthase: ispG (CAQ16704_1202). Alternatively: 1-Hydroxy-2-methyl-2-butenyl 4-diphosphate + H2O + Oxidized flavodoxin <=> 2-C-Methyl-D-erythritol 2,4-cyclodiphosphate + Reduced flavodoxin (R10859, EC 1.17.7.3). Catalysed by (E)-4-hydroxy-3-methylbut-2-enyl-diphosphate synthase: ispG.
7) 1-Hydroxy-2-methyl-2-butenyl 4-diphosphate <=> Isopentenyl diphosphate. 1-Hydroxy-2-methyl-2-butenyl 4-diphosphate + 2 Reduced ferredoxin + 2 H+ <=> Isopentenyl diphosphate + 2 Oxidized ferredoxin + H2O (R05884, EC 1.17.7.4). Catalysed by 4-hydroxy-3-methylbut-2-en-1-yl diphosphate reductase: ispH (CAQ16704_1213).
8) Isopentenyl diphosphate <=> Dimethylallyl diphosphate. Reaction R01123. No gene is listed for this step.

Reaction sequence 9 (genes listed for only part of it)
1) L-Aspartate <=> 4-Phospho-L-aspartate. Reaction R00480 (lysC), as in step 1 of reaction sequence 5.
2) 4-Phospho-L-aspartate <=> L-Aspartate 4-semialdehyde. Reaction R02291 (asd), as in step 2 of reaction sequence 5.
3) L-Aspartate 4-semialdehyde <=> (2S,4S)-4-Hydroxy-2,3,4,5-tetrahydrodipicolinate. L-Aspartate 4-semialdehyde + Pyruvate <=> (2S,4S)-4-Hydroxy-2,3,4,5-tetrahydrodipicolinate + H2O (R10147, EC 4.3.3.7). Catalysed by 4-hydroxy-tetrahydrodipicolinate synthase: dapA (CAQ16704_0662).
4) (2S,4S)-4-Hydroxy-2,3,4,5-tetrahydrodipicolinate <=> 2,3,4,5-Tetrahydrodipicolinate. 2,3,4,5-Tetrahydrodipicolinate + NAD+ + H2O <=> (2S,4S)-4-Hydroxy-2,3,4,5-tetrahydrodipicolinate + NADH + H+ (R04198, EC 1.17.1.8). Catalysed by 4-hydroxy-tetrahydrodipicolinate reductase: dapB (CAQ16704_1417). Alternatively: 2,3,4,5-Tetrahydrodipicolinate + NADP+ + H2O <=> (2S,4S)-4-Hydroxy-2,3,4,5-tetrahydrodipicolinate + NADPH + H+ (R04199, EC 1.17.1.8). Catalysed by 4-hydroxy-tetrahydrodipicolinate reductase: dapB.
5) 2,3,4,5-Tetrahydrodipicolinate <=> LL-2,6-Diaminoheptanedioate. Reaction R07613. No gene is listed for this step.
6) LL-2,6-Diaminoheptanedioate <=> meso-2,6-Diaminoheptanedioate (R02735, EC 5.1.1.7). Catalysed by diaminopimelate epimerase: dapF (CAQ16704_0054).
7) meso-2,6-Diaminoheptanedioate <=> L-Lysine. meso-2,6-Diaminoheptanedioate <=> L-Lysine + CO2 (R00451, EC 4.1.1.20). Catalysed by diaminopimelate decarboxylase: lysA (CAQ16704_1368).

Reaction sequence 10 (genes listed for only part of it)
1) Ammonia <=> L-Glutamine. ATP + L-Glutamate + Ammonia <=> ADP + Orthophosphate + L-Glutamine (R00253, EC 6.3.1.2). Catalysed by glutamine synthetase: glnA (CAQ16704_0999).
2) L-Glutamine <=> Carbamoyl phosphate. 2 ATP + L-Glutamine + HCO3- + H2O <=> 2 ADP + Orthophosphate + L-Glutamate + Carbamoyl phosphate (R00575, EC 6.3.5.5). Catalysed by carbamoyl-phosphate synthase large subunit: carB (CAQ16704_1403); carbamoyl-phosphate synthase small subunit: carA (CAQ16704_0384).
3) Carbamoyl phosphate <=> L-Citrulline. Carbamoyl phosphate + L-Ornithine <=> Orthophosphate + L-Citrulline (R01398, EC 2.1.3.3). Catalysed by ornithine carbamoyltransferase: argF (CAQ16704_0626).
4) L-Citrulline <=> N-(L-Arginino)succinate. ATP + L-Citrulline + L-Aspartate <=> AMP + Diphosphate + N-(L-Arginino)succinate (R01954, EC 6.3.4.5). Catalysed by argininosuccinate synthase: argG (CAQ16704_0786).
5) N-(L-Arginino)succinate <=> L-Arginine. N-(L-Arginino)succinate <=> Fumarate + L-Arginine (R01086, EC 4.3.2.1). Catalysed by argininosuccinate lyase: argH (CAQ16704_0286).
6) L-Arginine <=> CO2 + Ammonia. Reaction R13308. No gene is listed for this step.

Reaction sequence 11
1) Dimethylallyl diphosphate + Isopentenyl diphosphate <=> Geranyl diphosphate. Dimethylallyl diphosphate + Isopentenyl diphosphate <=> Diphosphate + Geranyl diphosphate (R01658, EC 2.5.1.1). Catalysed by geranylgeranyl diphosphate synthase, type II: ispA (CAQ16704_0115).
2) Geranyl diphosphate + Isopentenyl diphosphate <=> trans,trans-Farnesyl diphosphate. Geranyl diphosphate + Isopentenyl diphosphate <=> Diphosphate + trans,trans-Farnesyl diphosphate (R02003, EC 2.5.1.10). Catalysed by geranylgeranyl diphosphate synthase, type II: ispA.
3) trans,trans-Farnesyl diphosphate + Isopentenyl diphosphate <=> Geranylgeranyl diphosphate. trans,trans-Farnesyl diphosphate + Isopentenyl diphosphate <=> Diphosphate + Geranylgeranyl diphosphate (R02061, EC 2.5.1.29). Catalysed by geranylgeranyl diphosphate synthase, type II: ispA.

Further reactions
  trans-Anhydromevalonate 5-phosphate <=> Isopentenyl phosphate. trans-Anhydromevalonate 5-phosphate <=> Isopentenyl phosphate + CO2 (R12895, EC 4.1.1.126). Catalysed by flavin prenyltransferase: ubiX (CAQ16704_0799).
  2-Phosphoglycolate <=> Glycolate. 2-Phosphoglycolate + H2O <=> Glycolate + Orthophosphate (R01334, EC 3.1.3.18). Catalysed by phosphoglycolate phosphatase: CAQ16704_0400, CAQ16704_0766.
  Glycolate + Oxygen <=> Glyoxylate + Hydrogen peroxide (R00475, EC 1.1.3.15). Catalysed by glycolate dehydrogenase FAD-linked subunit: CAQ16704_1239; glycolate dehydrogenase iron-sulfur subunit: glpC (CAQ16704_1127).
  Hydrogen peroxide <=> Oxygen. 2 Hydrogen peroxide <=> Oxygen + 2 H2O (R00009, EC 1.11.1.6). Catalysed by catalase: katA (CAQ16704_0284).
  Glycine <=> L-Serine. 5,10-Methylenetetrahydrofolate + Glycine + H2O <=> Tetrahydrofolate + L-Serine (R00945, EC 2.1.2.1). Catalysed by glycine hydroxymethyltransferase: glyA (CAQ16704_0509).
  Demethylmenaquinol <=> Menaquinol. Demethylmenaquinol + S-Adenosyl-L-methionine <=> Menaquinol + S-Adenosyl-L-homocysteine (R09736, EC 2.1.1.163). Catalysed by demethylmenaquinone methyltransferase / 2-methoxy-6-polyprenyl-1,4-benzoquinol methylase: ubiE (CAQ16704_1358).
  4-Hydroxybenzoate + all-trans-Polyprenyl diphosphate <=> 4-Hydroxy-3-polyprenylbenzoate. all-trans-Polyprenyl diphosphate + 4-Hydroxybenzoate <=> 4-Hydroxy-3-polyprenylbenzoate + Diphosphate (R05000, EC 2.5.1.39). Catalysed by 4-hydroxybenzoate polyprenyltransferase: ubiA (CAQ16704_1437).
  4-Hydroxy-3-polyprenylbenzoate <=> 2-Polyprenylphenol. 2-Polyprenylphenol + CO2 <=> 4-Hydroxy-3-polyprenylbenzoate (R04985, EC 4.1.1.98). Catalysed by 4-hydroxy-3-polyprenylbenzoate decarboxylase: menA (CAQ16704_0774); flavin prenyltransferase: ubiX.
  2-Methoxy-6-all-trans-polyprenyl-1,4-benzoquinol <=> 5-Methoxy-2-methyl-3-(all-trans-polyprenyl)benzene-1,4-diol. S-Adenosyl-L-methionine + 2-Methoxy-6-all-trans-polyprenyl-1,4-benzoquinol <=> S-Adenosyl-L-homocysteine + 5-Methoxy-2-methyl-3-(all-trans-polyprenyl)benzene-1,4-diol (R09737, EC 2.1.1.201). Catalysed by demethylmenaquinone methyltransferase / 2-methoxy-6-polyprenyl-1,4-benzoquinol methylase: ubiE.
  D-Mannose 6-phosphate <=> D-Mannose 1-phosphate (R01818, EC 5.4.2.8). Catalysed by phosphomannomutase / phosphoglucomutase: CAQ16704_0269.
  Anthraniloyl-CoA <=> 2-Methylquinolin-4-ol. Anthraniloyl-CoA + 2 Malonyl-CoA <=> 2-Methylquinolin-4-ol + 3 CO2 + 3 CoA (R12049, EC 2.3.1.-). Catalysed by acyl carrier protein: acpP1 (CAQ16704_0296).
  Indoleglycerol phosphate <=> Indole. Indoleglycerol phosphate <=> Indole + D-Glyceraldehyde 3-phosphate (R02340, EC 4.2.1.20). Catalysed by tryptophan synthase beta chain: trpB (CAQ16704_1351).
  L-Methionine <=> S-Adenosyl-L-methionine. Orthophosphate + Diphosphate + S-Adenosyl-L-methionine <=> ATP + L-Methionine + H2O (R00177, EC 2.5.1.6). Catalysed by S-adenosylmethionine synthetase: metK (CAQ16704_1038).
  (S)-Malate <=> Oxaloacetate. (S)-Malate + NAD+ <=> Oxaloacetate + NADH + H+ (R00342, EC 1.1.1.37). Catalysed by malate dehydrogenase: mdh (CAQ16704_0722).
  1-(2-Carboxyphenylamino)-1-deoxy-D-ribulose 5-phosphate <=> Indoleglycerol phosphate. 1-(2-Carboxyphenylamino)-1-deoxy-D-ribulose 5-phosphate <=> Indoleglycerol phosphate + CO2 + H2O (R03508, EC 4.1.1.48). Catalysed by indole-3-glycerol phosphate synthase: CAQ16704_0914.
  Indoleglycerol phosphate <=> L-Tryptophan. L-Serine + Indoleglycerol phosphate <=> L-Tryptophan + D-Glyceraldehyde 3-phosphate + H2O (R02722, EC 4.2.1.20). Catalysed by tryptophan synthase beta chain: trpB.
  dTDP-4-oxo-6-deoxy-D-glucose <=> dTDP-4-dehydro-beta-L-rhamnose (R06514, EC 5.1.3.13). Catalysed by dTDP-4-dehydrorhamnose 3,5-epimerase: CAQ16704_0311.
  Chorismate <=> Prephenate (R01715, EC 5.4.99.5). Catalysed by chorismate mutase / prephenate dehydratase: pheA (CAQ16704_1366).
  Prephenate <=> Phenylpyruvate. Prephenate <=> Phenylpyruvate + H2O + CO2 (R01373, EC 4.2.1.51). Catalysed by chorismate mutase / prephenate dehydratase: pheA.
  Phenylpyruvate <=> L-Phenylalanine. L-Phenylalanine + 2-Oxoglutarate <=> Phenylpyruvate + L-Glutamate (R00694, EC 2.6.1.1, 2.6.1.9). Catalysed by aspartate aminotransferase: aspB (CAQ16704_0617); histidinol-phosphate aminotransferase: hisC.
  3-Methyl-2-oxobutanoic acid + Acetyl-CoA <=> alpha-Isopropylmalate. alpha-Isopropylmalate + CoA <=> Acetyl-CoA + 3-Methyl-2-oxobutanoic acid + H2O (R01213, EC 2.3.3.13). Catalysed by 2-isopropylmalate synthase: CAQ16704_0772.
  L-Arogenate <=> L-Phenylalanine. L-Arogenate <=> L-Phenylalanine + H2O + CO2 (R00691, EC 4.2.1.51). Catalysed by chorismate mutase / prephenate dehydratase: pheA.

Name of this pathway: Biosynthesis of secondary metabolites - Campylobacter sp. RM16704
KEGG pathway camr01110
Class: Pathway map
